Metabolic pathways - Pseudomonas asgharzadehiana (part 6 of 10)
KEGG pathway pasg01100
Organism: Pseudomonas asgharzadehiana (Prokaryotes > Bacteria > other Gammaproteobacteria > Pseudomonas)
The steps and any description are KEGG's general ones. This genome's genes are matched to them by orthology.

[Und-P-alpha-L-Ara4N biosynthesis, UDP-Glc => UDP-L-Ara4FN => Und-P-alpha-L-Ara4N (module M00761, partly present)]
(6) Undecaprenyl phosphate alpha-L-Ara4FN <=> Undecaprenyl phosphate alpha-L-Ara4N. Undecaprenyl phosphate alpha-L-Ara4FN + H2O <=> Undecaprenyl phosphate alpha-L-Ara4N + Formate (R07662, EC 3.5.1.-). Catalysed by undecaprenyl phosphate-alpha-L-ara4FN deformylase: KSS96_15135.

[Trehalose biosynthesis, D-glucose-1P => trehalose (module M00565, partly present)]
(1) D-Glucose 1-phosphate <=> ADP-glucose. Reaction R00948. No gene is listed for this step.
(2) ADP-glucose <=> Amylose. ADP-glucose + Amylose <=> ADP + Amylose (R02421, EC 2.4.1.21). Catalysed by starch synthase: glgA (KSS96_15730).
(3) Amylose <=> Starch (R02110, EC 2.4.1.18). Catalysed by 1,4-alpha-glucan branching enzyme: glgB (KSS96_15895).
(4) Starch <=> Maltodextrin. Starch + n H2O <=> (n+1) Maltodextrin (R11261, EC 3.2.1.68). Catalysed by isoamylase: glgX (KSS96_15755).
(5) Maltodextrin <=> 1-alpha-D-[(1->4)-alpha-D-Glucosyl](n-1)-alpha-D-glucopyranoside (R01824, EC 5.4.99.15). Catalysed by (1->4)-alpha-D-glucan 1-alpha-D-glucosylmutase: KSS96_15745.
(6) 1-alpha-D-[(1->4)-alpha-D-Glucosyl](n-1)-alpha-D-glucopyranoside <=> alpha,alpha-Trehalose. 1-alpha-D-[(1->4)-alpha-D-Glucosyl](n-1)-alpha-D-glucopyranoside + H2O <=> alpha,alpha-Trehalose + Maltodextrin (R11256, EC 3.2.1.141). Catalysed by maltooligosyltrehalose trehalohydrolase: treZ (KSS96_15735).

[ADP-LDmanHep biosynthesis, sedoheptulose-7P => ADP-LDmanHep (module M00064, partly present)]
(1) Sedoheptulose 7-phosphate <=> D-glycero-beta-D-manno-Heptose 7-phosphate (R05645, EC 5.3.1.28). Catalysed by D-sedoheptulose 7-phosphate isomerase: KSS96_05435.
(2) D-glycero-beta-D-manno-Heptose 7-phosphate <=> D-glycero-beta-D-manno-Heptose 1,7-bisphosphate. ATP + D-glycero-beta-D-manno-Heptose 7-phosphate <=> ADP + D-glycero-beta-D-manno-Heptose 1,7-bisphosphate (R05646, EC 2.7.1.167). Catalysed by D-beta-D-heptose 7-phosphate kinase / D-beta-D-heptose 1-phosphate adenosyltransferase: hldE (KSS96_03355).
(3) D-glycero-beta-D-manno-Heptose 1,7-bisphosphate <=> D-glycero-beta-D-manno-Heptose 1-phosphate. D-glycero-beta-D-manno-Heptose 1,7-bisphosphate + H2O <=> D-glycero-beta-D-manno-Heptose 1-phosphate + Orthophosphate (R05647, EC 3.1.3.82). Catalysed by D-glycero-D-manno-heptose 1,7-bisphosphate phosphatase: gmhB (KSS96_00925).
(4) D-glycero-beta-D-manno-Heptose 1-phosphate <=> ADP-D-glycero-beta-D-manno-heptose. ATP + D-glycero-beta-D-manno-Heptose 1-phosphate <=> Diphosphate + ADP-D-glycero-beta-D-manno-heptose (R05644, EC 2.7.7.70). Catalysed by D-beta-D-heptose 7-phosphate kinase / D-beta-D-heptose 1-phosphate adenosyltransferase: hldE.
(5) ADP-D-glycero-beta-D-manno-heptose <=> ADP-L-glycero-beta-D-manno-heptose. Reaction R05176. No gene is listed for this step.

[Pantothenate biosynthesis, valine/L-aspartate => pantothenate (module M00119, partly present)]
(1) L-Valine <=> 3-Methyl-2-oxobutanoic acid. Reaction R01214 (KSS96_18610), as in step 5 of module M00019.
(2) 3-Methyl-2-oxobutanoic acid <=> 2-Dehydropantoate. 5,10-Methylenetetrahydrofolate + 3-Methyl-2-oxobutanoic acid + H2O <=> Tetrahydrofolate + 2-Dehydropantoate (R01226, EC 2.1.2.11). Catalysed by 3-methyl-2-oxobutanoate hydroxymethyltransferase: panB (KSS96_24290).
(3) 2-Dehydropantoate <=> (R)-Pantoate. (R)-Pantoate + NADP+ <=> 2-Dehydropantoate + NADPH + H+ (R02472, EC 1.1.1.169). Catalysed by 2-dehydropantoate 2-reductase: KSS96_09020, KSS96_22885.
(4) New starting compound: L-Aspartate <=> beta-Alanine. Reaction R00489. No gene is listed for this step.
(5) (R)-Pantoate + beta-Alanine <=> Pantothenate. ATP + (R)-Pantoate + beta-Alanine <=> AMP + Diphosphate + Pantothenate (R02473, EC 6.3.2.1). Catalysed by pantoate--beta-alanine ligase: panC (KSS96_24295).

[Denitrification, nitrate => nitrogen (module M00529, partly present)]
(1) Nitrate <=> Nitrite. Reaction R00798 (KSS96_16750, narH, narI), as in step 1 of module M00530.
(2) Nitrite <=> Nitric oxide. Nitric oxide + H2O + Ferricytochrome c <=> Nitrite + Ferrocytochrome c + H+ (R00783, EC 1.7.2.1). Catalysed by nitrite reductase (NO-forming) / hydroxylamine reductase: KSS96_17020. Alternatively: Nitric oxide + H2O + Oxidized azurin <=> Nitrite + Reduced azurin + H+ (R00785, EC 1.7.2.1). Catalysed by nitrite reductase (NO-forming) / hydroxylamine reductase: KSS96_17020.
(3) Nitric oxide <=> Nitrous oxide. 2 Nitric oxide + 2 Ferrocytochrome c + 2 H+ <=> Nitrous oxide + 2 Ferricytochrome c + H2O (R00294, EC 1.7.2.5). Catalysed by nitric oxide reductase subunit C: KSS96_16575; nitric oxide reductase subunit B: KSS96_16570.
(4) Nitrous oxide <=> Nitrogen. Reaction R02804. No gene is listed for this step.

[GABA (gamma-Aminobutyrate) shunt (module M00027, partly present)]
(1) L-Glutamate <=> 4-Aminobutanoate. Reaction R00261. No gene is listed for this step.
(2) 4-Aminobutanoate <=> Succinate semialdehyde. 4-Aminobutanoate + 2-Oxoglutarate <=> Succinate semialdehyde + L-Glutamate (R01648, EC 2.6.1.19). Catalysed by 4-aminobutyrate aminotransferase: KSS96_11590; 4-aminobutyrate aminotransferase / (S)-3-amino-2-methylpropionate transaminase / 5-aminovalerate transaminase: KSS96_06305; 5-aminovalerate/4-aminobutyrate aminotransferase: gabT.
(3) Succinate semialdehyde <=> Succinate. Succinate semialdehyde + NAD+ + H2O <=> Succinate + NADH + H+ (R00713, EC 1.2.1.16, 1.2.1.24). Catalysed by succinate-semialdehyde dehydrogenase / glutarate-semialdehyde dehydrogenase: gabD; succinate-semialdehyde dehydrogenase: KSS96_19405. Alternatively: Succinate semialdehyde + NADP+ + H2O <=> Succinate + NADPH + H+ (R00714, EC 1.2.1.16, 1.2.1.79). Catalysed by succinate-semialdehyde dehydrogenase / glutarate-semialdehyde dehydrogenase: gabD; succinate-semialdehyde dehydrogenase: KSS96_19405.

[C10-C20 isoprenoid biosynthesis, bacteria (module M00364, partly present)]
(1) Dimethylallyl diphosphate + Isopentenyl diphosphate <=> Geranyl diphosphate. Dimethylallyl diphosphate + Isopentenyl diphosphate <=> Diphosphate + Geranyl diphosphate (R01658, EC 2.5.1.1). Catalysed by geranylgeranyl diphosphate synthase, type II: ispA (KSS96_25455).
(2) Geranyl diphosphate + Isopentenyl diphosphate <=> trans,trans-Farnesyl diphosphate. Geranyl diphosphate + Isopentenyl diphosphate <=> Diphosphate + trans,trans-Farnesyl diphosphate (R02003, EC 2.5.1.10). Catalysed by geranylgeranyl diphosphate synthase, type II: ispA.
(3) trans,trans-Farnesyl diphosphate + Isopentenyl diphosphate <=> Geranylgeranyl diphosphate. trans,trans-Farnesyl diphosphate + Isopentenyl diphosphate <=> Diphosphate + Geranylgeranyl diphosphate (R02061, EC 2.5.1.29). Catalysed by geranylgeranyl diphosphate synthase, type II: ispA.

[Methionine degradation (module M00035, partly present)]
(1) L-Methionine <=> S-Adenosyl-L-methionine. Orthophosphate + Diphosphate + S-Adenosyl-L-methionine <=> ATP + L-Methionine + H2O (R00177, EC 2.5.1.6). Catalysed by S-adenosylmethionine synthetase: metK (KSS96_26680).
(2) S-Adenosyl-L-methionine <=> S-Adenosyl-L-homocysteine. S-Adenosyl-L-methionine + DNA cytosine <=> S-Adenosyl-L-homocysteine + 5-Methylcytosine in DNA (R04858, EC 2.1.1.37). Catalysed by DNA (cytosine-5)-methyltransferase 1: KSS96_24555.
(3) S-Adenosyl-L-homocysteine <=> L-Homocysteine. S-Adenosyl-L-homocysteine + H2O <=> Adenosine + L-Homocysteine (R00192, EC 3.13.2.1). Catalysed by adenosylhomocysteinase: ahcY (KSS96_26725).
(4) L-Serine + L-Homocysteine <=> L-Cystathionine. Reaction R01290. No gene is listed for this step.

[C1-unit interconversion, prokaryotes (module M00140, partly present)]
(1) Tetrahydrofolate <=> 5,10-Methylenetetrahydrofolate. Reaction R00945 (KSS96_23735, KSS96_24645, KSS96_26425), as in step 4 of module M00975.
(2) 5,10-Methylenetetrahydrofolate <=> 5,10-Methenyltetrahydrofolate. 5,10-Methylenetetrahydrofolate + NADP+ <=> 5,10-Methenyltetrahydrofolate + NADPH (R01220, EC 1.5.1.5). Catalysed by methylenetetrahydrofolate dehydrogenase (NADP+) / methenyltetrahydrofolate cyclohydrolase: folD (KSS96_18325).
(3) 5,10-Methenyltetrahydrofolate <=> 10-Formyltetrahydrofolate. 5,10-Methenyltetrahydrofolate + H2O <=> 10-Formyltetrahydrofolate + H+ (R01655, EC 3.5.4.9). Catalysed by methylenetetrahydrofolate dehydrogenase (NADP+) / methenyltetrahydrofolate cyclohydrolase: folD.
(4) 10-Formyltetrahydrofolate <=> Tetrahydrofolate. Reaction R00943. No gene is listed for this step.

[Isoleucine biosynthesis, pyruvate => 2-oxobutanoate (module M00535, partly present)]
(1) Pyruvate <=> (R)-2-Methylmalate. Reaction R07399. No gene is listed for this step.
(2) (R)-2-Methylmalate <=> 2-Methylmaleate. (R)-2-Methylmalate <=> 2-Methylmaleate + H2O (R03896, EC 4.2.1.35). Catalysed by 3-isopropylmalate/(R)-2-methylmalate dehydratase large subunit: KSS96_22105, leuC, KSS96_22100, KSS96_22110; 3-isopropylmalate/(R)-2-methylmalate dehydratase small subunit: leuD.
(3) 2-Methylmaleate <=> D-erythro-3-Methylmalate. 2-Methylmaleate + H2O <=> D-erythro-3-Methylmalate (R03898, EC 4.2.1.35). Catalysed by 3-isopropylmalate/(R)-2-methylmalate dehydratase large subunit: KSS96_22105, leuC, KSS96_22100, KSS96_22110; 3-isopropylmalate/(R)-2-methylmalate dehydratase small subunit: leuD.
(4) D-erythro-3-Methylmalate <=> 2-Oxobutanoate. 2-Oxobutanoate + CO2 + NADH + H+ <=> D-erythro-3-Methylmalate + NAD+ (R00994, EC 1.1.1.85). Catalysed by 3-isopropylmalate dehydrogenase: leuB.

[Thiamine salvage pathway, HMP/HET => TMP (module M00899, partly present)]
(1) 5-(2-Hydroxyethyl)-4-methylthiazole <=> 4-Methyl-5-(2-phosphooxyethyl)thiazole. Reaction R04448. No gene is listed for this step.
(2) New starting compound: 4-Amino-5-hydroxymethyl-2-methylpyrimidine <=> 4-Amino-2-methyl-5-(phosphooxymethyl)pyrimidine. ATP + 4-Amino-5-hydroxymethyl-2-methylpyrimidine <=> ADP + 4-Amino-2-methyl-5-(phosphooxymethyl)pyrimidine (R03471, EC 2.7.1.49). Catalysed by hydroxymethylpyrimidine/phosphomethylpyrimidine kinase: KSS96_25155.
(3) 4-Amino-2-methyl-5-(phosphooxymethyl)pyrimidine <=> 4-Amino-5-hydroxymethyl-2-methylpyrimidine diphosphate. Reaction R04509 (KSS96_25155), as in step 7 of module M00895.
(4) 4-Amino-5-hydroxymethyl-2-methylpyrimidine diphosphate + 4-Methyl-5-(2-phosphooxyethyl)thiazole <=> Thiamin monophosphate. 4-Amino-5-hydroxymethyl-2-methylpyrimidine diphosphate + 4-Methyl-5-(2-phosphooxyethyl)thiazole <=> Diphosphate + Thiamin monophosphate (R03223, EC 2.5.1.3). Catalysed by thiamine-phosphate pyrophosphorylase: thiE.

[GABA biosynthesis, eukaryotes, putrescine => GABA (module M00135, partly present)]
(1) Putrescine <=> N-Acetylputrescine. Reaction R01156. No gene is listed for this step.
(2) N-Acetylputrescine <=> N4-Acetylaminobutanal. N-Acetylputrescine + H2O + Oxygen <=> N4-Acetylaminobutanal + Ammonia + Hydrogen peroxide (R04025, EC 1.4.3.4). Catalysed by monoamine oxidase: KSS96_18880.
(3) N4-Acetylaminobutanal <=> 4-Acetamidobutanoate. N4-Acetylaminobutanal + NAD+ + H2O <=> 4-Acetamidobutanoate + NADH + H+ (R05050, EC 1.2.1.3). Catalysed by aldehyde dehydrogenase (NAD+): KSS96_11045, KSS96_11630.
(4) 4-Acetamidobutanoate <=> 4-Aminobutanoate. Reaction R01987. No gene is listed for this step.

[Acylglycerol degradation (module M00098, partly present)]
(1) Triacylglycerol <=> 1,2-Diacyl-sn-glycerol. Triacylglycerol + H2O <=> 1,2-Diacyl-sn-glycerol + Fatty acid (R02250, EC 3.1.1.3). Catalysed by triacylglycerol lipase: KSS96_03780.
(2) 1,2-Diacyl-sn-glycerol <=> 1-Acylglycerol. 1,2-Diacyl-sn-glycerol + H2O <=> 1-Acylglycerol + Fatty acid (R02687, EC 3.1.1.3). Catalysed by triacylglycerol lipase: KSS96_03780.
(3) 1-Acylglycerol <=> Glycerol. Reaction R01351. No gene is listed for this step.

[Galactose degradation, Leloir pathway, galactose => alpha-D-glucose-1P (module M00632, partly present)]
(1) D-Galactose <=> alpha-D-Galactose (R10619, EC 5.1.3.3). Catalysed by aldose 1-epimerase: KSS96_12430, KSS96_18435.
(2) alpha-D-Galactose <=> alpha-D-Galactose 1-phosphate. Reaction R01092. No gene is listed for this step.
(3) alpha-D-Galactose 1-phosphate + UDP-glucose <=> UDP-alpha-D-galactose + D-Glucose 1-phosphate. Reaction R00955. No gene is listed for this step.
(4) UDP-alpha-D-galactose <=> UDP-glucose. UDP-glucose <=> UDP-alpha-D-galactose (R00291, EC 5.1.3.2). Catalysed by UDP-glucose 4-epimerase: KSS96_03360.

[Glycogen degradation, glycogen => glucose-6P (module M00855, partly present)]
(1) Starch <=> D-Glucose 1-phosphate. Starch + Orthophosphate <=> Amylose + D-Glucose 1-phosphate (R02111, EC 2.4.1.1). Catalysed by glycogen phosphorylase: KSS96_02680; 4-alpha-glucanotransferase: malQ (KSS96_15740).
(2) D-Glucose 1-phosphate <=> D-Glucose 6-phosphate (R08639, EC 5.4.2.2). Catalysed by phosphoglucomutase: pgm; phosphomannomutase / phosphoglucomutase: KSS96_00125.

[UDP-L-FucNAc biosynthesis, UDP-GlcNAc => UDP-L-FucNAc (module M00923, partly present)]
(1) UDP-N-acetyl-alpha-D-glucosamine <=> UDP-2-acetamido-2,6-dideoxy-beta-L-arabino-hexos-4-ulose. UDP-N-acetyl-alpha-D-glucosamine <=> UDP-2-acetamido-2,6-dideoxy-beta-L-arabino-hexos-4-ulose + H2O (R09697, EC 4.2.1.115). Catalysed by UDP-N-acetylglucosamine 4,6-dehydratase: KSS96_08805.
(2) UDP-2-acetamido-2,6-dideoxy-beta-L-arabino-hexos-4-ulose <=> UDP-2-acetamido-2,6-dideoxy-beta-L-lyxo-4-hexulose. Reaction R12553. No gene is listed for this step.
(3) UDP-2-acetamido-2,6-dideoxy-beta-L-lyxo-4-hexulose <=> UDP-2-acetamido-2,6-dideoxy-beta-L-talose. Reaction R12552. No gene is listed for this step.
(4) UDP-2-acetamido-2,6-dideoxy-beta-L-talose <=> UDP-N-acetyl-beta-L-fucosamine (R10676, EC 5.1.3.28). Catalysed by UDP-N-acetyl-L-fucosamine synthase: wecB (KSS96_08810).

[GDP-DDmanHep biosynthesis, sedoheptulose-7P => GDP-DDmanHep (module M01028, partly present)]
(1) Sedoheptulose 7-phosphate <=> D-glycero-alpha-D-manno-Heptose 7-phosphate (R09769, EC 5.3.1.28). Catalysed by D-sedoheptulose 7-phosphate isomerase: KSS96_05435.
(2) D-glycero-alpha-D-manno-Heptose 7-phosphate <=> D-glycero-alpha-D-manno-Heptose 1,7-bisphosphate. Reaction R09770. No gene is listed for this step.
(3) D-glycero-alpha-D-manno-Heptose 1,7-bisphosphate <=> D-glycero-alpha-D-manno-Heptose 1-phosphate. D-glycero-alpha-D-manno-Heptose 1,7-bisphosphate + H2O <=> D-glycero-alpha-D-manno-Heptose 1-phosphate + Orthophosphate (R09771, EC 3.1.3.83). Catalysed by D-glycero-D-manno-heptose 1,7-bisphosphate phosphatase: gmhB.
(4) D-glycero-alpha-D-manno-Heptose 1-phosphate <=> GDP-D-glycero-alpha-D-manno-heptose. Reaction R09772. No gene is listed for this step.

[Further reactions]
3-Hydroxypropionyl-CoA <=> Propenoyl-CoA. 3-Hydroxypropionyl-CoA <=> Propenoyl-CoA + H2O (R03045, EC 4.2.1.17). Catalysed by enoyl-CoA hydratase: KSS96_11070, KSS96_15185; 3-hydroxyacyl-CoA dehydrogenase / enoyl-CoA hydratase / 3-hydroxybutyryl-CoA epimerase: KSS96_21540; 3-hydroxyacyl-CoA dehydrogenase / enoyl-CoA hydratase / 3-hydroxybutyryl-CoA epimerase / enoyl-CoA isomerase: fadB.
(S)-Methylmalonyl-CoA <=> (R)-Methylmalonyl-CoA. (R)-Methylmalonyl-CoA <=> (S)-Methylmalonyl-CoA (R02765, EC 5.1.99.1). Catalysed by methylmalonyl-CoA/ethylmalonyl-CoA epimerase: KSS96_19555.
2-Hydroxy-2,4-pentadienoate <=> 4-Hydroxy-2-oxopentanoate. 2-Hydroxy-2,4-pentadienoate + H2O <=> 4-Hydroxy-2-oxopentanoate (R02601, EC 4.2.1.80). Catalysed by 2-keto-4-pentenoate hydratase: KSS96_11660.
3-Oxo-OPC8-CoA <=> OPC6-CoA. OPC6-CoA + Acetyl-CoA <=> CoA + 3-Oxo-OPC8-CoA (R07891, EC 2.3.1.16). Catalysed by acetyl-CoA acyltransferase: fadA, KSS96_19935.
3-Oxo-OPC6-CoA <=> OPC4-CoA. OPC4-CoA + Acetyl-CoA <=> CoA + 3-Oxo-OPC6-CoA (R07895, EC 2.3.1.16). Catalysed by acetyl-CoA acyltransferase: fadA, KSS96_19935.
3-Oxo-OPC4-CoA <=> (+)-7-Isojasmonic acid CoA. (+)-7-Isojasmonic acid CoA + Acetyl-CoA <=> CoA + 3-Oxo-OPC4-CoA (R07899, EC 2.3.1.16). Catalysed by acetyl-CoA acyltransferase: fadA, KSS96_19935.
(R)-2-Hydroxybutane-1,2,4-tricarboxylate <=> (Z)-But-1-ene-1,2,4-tricarboxylate. (R)-2-Hydroxybutane-1,2,4-tricarboxylate <=> (Z)-But-1-ene-1,2,4-tricarboxylate + H2O (R03444, EC 4.2.1.114). Catalysed by methanogen homoaconitase small subunit: KSS96_22110.
(Z)-But-1-ene-1,2,4-tricarboxylate <=> Homoisocitrate. Homoisocitrate <=> (Z)-But-1-ene-1,2,4-tricarboxylate + H2O (R04371, EC 4.2.1.114). Catalysed by methanogen homoaconitase small subunit: KSS96_22110.
(R)-2-Hydroxybutane-1,2,4-tricarboxylate <=> Homoisocitrate (R09720, EC 4.2.1.114). Catalysed by methanogen homoaconitase small subunit: KSS96_22110.
(R)-(Homo)2-citrate <=> cis-(Homo)2-aconitate. (R)-(Homo)2-citrate <=> cis-(Homo)2-aconitate + H2O (R10392, EC 4.2.1.114). Catalysed by methanogen homoaconitase small subunit: KSS96_22110.
cis-(Homo)2-aconitate <=> (-)-threo-Iso(homo)2-citrate. cis-(Homo)2-aconitate + H2O <=> (-)-threo-Iso(homo)2-citrate (R10393, EC 4.2.1.114). Catalysed by methanogen homoaconitase small subunit: KSS96_22110.
(R)-(Homo)2-citrate <=> (-)-threo-Iso(homo)2-citrate (R10391, EC 4.2.1.114). Catalysed by methanogen homoaconitase small subunit: KSS96_22110.
(R)-(Homo)3-citrate <=> cis-(Homo)3-aconitate. (R)-(Homo)3-citrate <=> cis-(Homo)3-aconitate + H2O (R10395, EC 4.2.1.114). Catalysed by methanogen homoaconitase small subunit: KSS96_22110.
cis-(Homo)3-aconitate <=> (-)-threo-Iso(homo)3-citrate. cis-(Homo)3-aconitate + H2O <=> (-)-threo-Iso(homo)3-citrate (R10396, EC 4.2.1.114). Catalysed by methanogen homoaconitase small subunit: KSS96_22110.
(R)-(Homo)3-citrate <=> (-)-threo-Iso(homo)3-citrate (R10394, EC 4.2.1.114). Catalysed by methanogen homoaconitase small subunit: KSS96_22110.
(R)-3-Hydroxybutanoyl-CoA <=> Crotonoyl-CoA. (R)-3-Hydroxybutanoyl-CoA <=> Crotonoyl-CoA + H2O (R03027, EC 4.2.1.55). Catalysed by 3-hydroxybutyryl-CoA dehydratase: KSS96_22390.
(2S)-Ethylmalonyl-CoA <=> (2R)-Ethylmalonyl-CoA (R09979, EC 5.1.99.1). Catalysed by methylmalonyl-CoA/ethylmalonyl-CoA epimerase: KSS96_19555.
2-Oxoglutarate <=> L-Glutamate. L-Glutamate + NADP+ + H2O <=> 2-Oxoglutarate + Ammonia + NADPH + H+ (R00248, EC 1.4.1.13, 1.4.1.4). Catalysed by glutamate dehydrogenase (NADP+): gdhA (KSS96_24630); glutamate synthase (NADPH) large chain: gltB (KSS96_03025); glutamate synthase (NADPH) small chain: KSS96_03030.
D-Erythrose 4-phosphate + Glycerone phosphate <=> Sedoheptulose 1,7-bisphosphate. Sedoheptulose 1,7-bisphosphate <=> Glycerone phosphate + D-Erythrose 4-phosphate (R01829, EC 4.1.2.13). Catalysed by fructose-bisphosphate aldolase, class II: fba.
5'-Methylthioadenosine <=> S-Methyl-5-thio-D-ribose 1-phosphate. 5'-Methylthioadenosine + Orthophosphate <=> Adenine + S-Methyl-5-thio-D-ribose 1-phosphate (R01402, EC 2.4.2.28). Catalysed by purine-nucleoside/S-methyl-5'-thioadenosine phosphorylase / adenosine deaminase: KSS96_04310, pgeF.
S-Methyl-5-thio-D-ribose 1-phosphate <=> S-Methyl-5-thio-D-ribulose 1-phosphate (R04420, EC 5.3.1.23). Catalysed by methylthioribose-1-phosphate isomerase: mtnA (KSS96_08720).
2-Hydroxy-3-keto-5-methylthiopentenyl-1-phosphate <=> 1,2-Dihydroxy-5-(methylthio)pent-1-en-3-one. 2-Hydroxy-3-keto-5-methylthiopentenyl-1-phosphate + H2O <=> 1,2-Dihydroxy-5-(methylthio)pent-1-en-3-one + Orthophosphate (R07394, EC 3.1.3.87). Catalysed by 2-hydroxy-3-keto-5-methylthiopentenyl-1-phosphate phosphatase: KSS96_06300.
1,2-Dihydroxy-5-(methylthio)pent-1-en-3-one <=> 4-Methylthio-2-oxobutanoic acid. 1,2-Dihydroxy-5-(methylthio)pent-1-en-3-one + Oxygen <=> 4-Methylthio-2-oxobutanoic acid + Formate (R07364, EC 1.13.11.54). Catalysed by 1,2-dihydroxy-3-keto-5-methylthiopentene dioxygenase: KSS96_20025.
4-Methylthio-2-oxobutanoic acid <=> L-Methionine. 4-Methylthio-2-oxobutanoic acid + L-Glutamate <=> L-Methionine + 2-Oxoglutarate (R07396, EC 2.6.1.57). Catalysed by aromatic-amino-acid transaminase: KSS96_19390.
trans-Anhydromevalonate 5-phosphate <=> Isopentenyl phosphate. trans-Anhydromevalonate 5-phosphate <=> Isopentenyl phosphate + CO2 (R12895, EC 4.1.1.126). Catalysed by flavin prenyltransferase: ubiX.
Phosphoenolpyruvate <=> Pyruvate. ATP + Pyruvate <=> ADP + Phosphoenolpyruvate (R00200, EC 2.7.1.40). Catalysed by pyruvate kinase: pyk (KSS96_09340), pyk (KSS96_23000).
1,4-Dihydroxy-2-naphthoyl-CoA <=> 1,4-Dihydroxy-2-naphthoate. 1,4-Dihydroxy-2-naphthoyl-CoA + H2O <=> 1,4-Dihydroxy-2-naphthoate + CoA (R07262, EC 3.1.2.28). Catalysed by 1,4-dihydroxy-2-naphthoyl-CoA hydrolase: KSS96_09570.
2-Phosphoglycolate <=> Glycolate. 2-Phosphoglycolate + H2O <=> Glycolate + Orthophosphate (R01334, EC 3.1.3.18). Catalysed by phosphoglycolate phosphatase: KSS96_01105, KSS96_21810, KSS96_26005.
Glyoxylate + L-Glutamate <=> 2-Oxoglutarate + Glycine. Glycine + 2-Oxoglutarate <=> Glyoxylate + L-Glutamate (R00372, EC 2.6.1.-). Catalysed by 2-aminoadipate transaminase: KSS96_20105.
Glyoxylate <=> Glycine. L-Alanine + Glyoxylate <=> Pyruvate + Glycine (R00369, EC 2.6.1.-). Catalysed by 2-aminoadipate transaminase: KSS96_20105.
Hydroxypyruvate <=> D-Glycerate. D-Glycerate + NADP+ <=> Hydroxypyruvate + NADPH + H+ (R01392, EC 1.1.1.79, 1.1.1.81). Catalysed by glyoxylate/hydroxypyruvate/2-ketogluconate reductase: KSS96_05590.
Uridine <=> alpha-D-Ribose 1-phosphate. Uridine + Orthophosphate <=> Uracil + alpha-D-Ribose 1-phosphate (R01876, EC 2.4.2.2). Catalysed by purine/pyrimidine-nucleoside phosphorylase: KSS96_20325.
D-Ribulose 1-phosphate <=> Glycerone phosphate. D-Ribulose 1-phosphate <=> Glycerone phosphate + Glycolaldehyde (R12696, EC 4.1.2.17). Catalysed by L-fuculose-phosphate aldolase: KSS96_07815.
Demethylmenaquinol <=> Menaquinol. Demethylmenaquinol + S-Adenosyl-L-methionine <=> Menaquinol + S-Adenosyl-L-homocysteine (R09736, EC 2.1.1.163). Catalysed by demethylmenaquinone methyltransferase / 2-methoxy-6-polyprenyl-1,4-benzoquinol methylase: ubiE.
D-Xylulose <=> D-Xylulose 5-phosphate. ATP + D-Xylulose <=> ADP + D-Xylulose 5-phosphate (R01639, EC 2.7.1.17). Catalysed by xylulokinase: xylB (KSS96_14995), xylB (KSS96_16005).
trans-Cinnamate <=> cis-3-(3-Carboxyethenyl)-3,5-cyclohexadiene-1,2-diol. trans-Cinnamate + Oxygen + NADH + H+ <=> cis-3-(3-Carboxyethenyl)-3,5-cyclohexadiene-1,2-diol + NAD+ (R06783, EC 1.14.12.19). Catalysed by 3-phenylpropionate/trans-cinnamate dioxygenase ferredoxin reductase component: KSS96_12510; 3-phenylpropionate/trans-cinnamate dioxygenase ferredoxin component: KSS96_12505.
trans-3-Hydroxycinnamate <=> trans-2,3-Dihydroxycinnamate. trans-3-Hydroxycinnamate + Oxygen + NADH + H+ <=> trans-2,3-Dihydroxycinnamate + H2O + NAD+ (R06787, EC 1.14.13.127). Catalysed by 3-(3-hydroxy-phenyl)propionate hydroxylase: KSS96_11655.
p-Tolualdehyde <=> Toluate. p-Tolualdehyde + NADP+ + H2O <=> Toluate + NADPH + H+ (R05289, EC 1.2.1.28). Catalysed by benzaldehyde dehydrogenase (NAD): KSS96_11805.
2-Methylbenzaldehyde <=> o-Toluate. 2-Methylbenzaldehyde + NADP+ + H2O <=> o-Toluate + NADPH + H+ (R05663, EC 1.2.1.28). Catalysed by benzaldehyde dehydrogenase (NAD): KSS96_11805.
3-Methylbenzaldehyde <=> m-Methylbenzoate. 3-Methylbenzaldehyde + NADP+ + H2O <=> m-Methylbenzoate + NADPH + H+ (R05664, EC 1.2.1.28). Catalysed by benzaldehyde dehydrogenase (NAD): KSS96_11805.
5-Carboxy-2-pentenoyl-CoA <=> (3S)-3-Hydroxyadipyl-CoA. 5-Carboxy-2-pentenoyl-CoA + H2O <=> (3S)-3-Hydroxyadipyl-CoA (R06942, EC 4.2.1.17). Catalysed by enoyl-CoA hydratase: KSS96_11070, KSS96_15185; 3-hydroxyacyl-CoA dehydrogenase / enoyl-CoA hydratase / 3-hydroxybutyryl-CoA epimerase: KSS96_21540; 3-hydroxyacyl-CoA dehydrogenase / enoyl-CoA hydratase / 3-hydroxybutyryl-CoA epimerase / enoyl-CoA isomerase: fadB.
(3S)-3-Hydroxyadipyl-CoA <=> 3-Oxoadipyl-CoA. (3S)-3-Hydroxyadipyl-CoA + NAD+ <=> 3-Oxoadipyl-CoA + NADH + H+ (R06941, EC 1.1.1.157, 1.1.1.35). Catalysed by 3-hydroxybutyryl-CoA dehydrogenase: KSS96_11065; 3-hydroxyacyl-CoA dehydrogenase / enoyl-CoA hydratase / 3-hydroxybutyryl-CoA epimerase: KSS96_21540; 3-hydroxyacyl-CoA dehydrogenase / enoyl-CoA hydratase / 3-hydroxybutyryl-CoA epimerase / enoyl-CoA isomerase: fadB.
3-Oxoadipyl-CoA <=> Succinyl-CoA. Succinyl-CoA + Acetyl-CoA <=> CoA + 3-Oxoadipyl-CoA (R00829, EC 2.3.1.16). Catalysed by acetyl-CoA acyltransferase: fadA, KSS96_19935.
Coproporphyrin III <=> Fe-coproporphyrin III. Fe-coproporphyrin III + 2 H+ <=> Coproporphyrin III + Fe2+ (R11329, EC 4.99.1.9). Catalysed by protoporphyrin/coproporphyrin ferrochelatase: hemH.
Oxaloacetate <=> L-Aspartate. L-Aspartate + 2-Oxoglutarate <=> Oxaloacetate + L-Glutamate (R00355, EC 2.6.1.1). Catalysed by aspartate aminotransferase: KSS96_20620.
Pyruvate <=> L-Alanine. L-Alanine + 2-Oxoglutarate <=> Pyruvate + L-Glutamate (R00258, EC 2.6.1.2). Catalysed by alanine-synthesizing transaminase: KSS96_09135.
N-Acetyl-L-citrulline <=> L-Citrulline. N-Acetyl-L-citrulline + H2O <=> Acetate + L-Citrulline (R09107, EC 3.5.1.16). Catalysed by acetylornithine deacetylase: argE.
Anthraniloyl-CoA <=> 2-Methylquinolin-4-ol. Anthraniloyl-CoA + 2 Malonyl-CoA <=> 2-Methylquinolin-4-ol + 3 CO2 + 3 CoA (R12049, EC 2.3.1.-). Catalysed by acyl carrier protein: KSS96_03130, KSS96_03135, acpP (KSS96_21770).
Indoleglycerol phosphate <=> Indole. Indoleglycerol phosphate <=> Indole + D-Glyceraldehyde 3-phosphate (R02340, EC 4.2.1.20). Catalysed by tryptophan synthase alpha chain: trpA; tryptophan synthase beta chain: trpB.
Acetyl phosphate <=> Acetyl-CoA. Acetyl-CoA + Orthophosphate <=> CoA + Acetyl phosphate (R00230, EC 2.3.1.8). Catalysed by phosphate acetyltransferase: pta (KSS96_04615).
Acetate <=> Acetyl-CoA. ATP + Acetate + CoA <=> AMP + Diphosphate + Acetyl-CoA (R00235, EC 6.2.1.1). Catalysed by acetyl-CoA synthetase: KSS96_12050, KSS96_12265, acs (KSS96_22090), acs (KSS96_24305).
5,10-Methylenetetrahydrofolate <=> 5-Methyltetrahydrofolate. 5-Methyltetrahydrofolate + NAD+ <=> 5,10-Methylenetetrahydrofolate + NADH + H+ (R07168, EC 1.5.1.54). Catalysed by methylenetetrahydrofolate reductase (NADH): metF (KSS96_26730).
L-4-Hydroxyphenylglycine + L-Arginine + L-Serine <=> Nocardicin G. 5 ATP + 3 L-4-Hydroxyphenylglycine + L-Arginine + L-Serine + H2O <=> 5 AMP + 5 Diphosphate + Nocardicin G + L-4-Hydroxyphenylglycyl-L-arginine (R10880). Catalysed by MbtH protein: KSS96_20220.
2-Dehydro-3-deoxy-D-gluconate <=> 2-Dehydro-3-deoxy-6-phospho-D-gluconate. ATP + 2-Dehydro-3-deoxy-D-gluconate <=> ADP + 2-Dehydro-3-deoxy-6-phospho-D-gluconate (R01541, EC 2.7.1.45). Catalysed by 2-dehydro-3-deoxygluconokinase: KSS96_13285.
D-Glyceraldehyde 3-phosphate <=> 3-Phospho-D-glycerate. D-Glyceraldehyde 3-phosphate + NADP+ + H2O <=> 3-Phospho-D-glycerate + NADPH + H+ (R01058, EC 1.2.1.9). Catalysed by glyceraldehyde-3-phosphate dehydrogenase (NADP+): KSS96_17910.
5-Aminopentanal <=> 5-Aminopentanoate. 5-Aminopentanal + NAD+ + H2O <=> 5-Aminopentanoate + NADH + H+ (R12215, EC 1.2.1.19). Catalysed by aminobutyraldehyde dehydrogenase: KSS96_06875, KSS96_06900.
Thiamin monophosphate <=> Thiamine. Thiamin monophosphate + H2O <=> Thiamine + Orthophosphate (R02135, EC 3.1.3.100). Catalysed by ribosome biogenesis GTPase / thiamine phosphate phosphatase: rsgA (KSS96_03500).
2-trans,6-trans-Farnesal <=> Farnesoic acid. 2-trans,6-trans-Farnesal + NAD+ + H2O <=> Farnesoic acid + NADH + H+ (R08146, EC 1.2.1.3). Catalysed by aldehyde dehydrogenase (NAD+): KSS96_11045, KSS96_11630.
L-Threonine <=> 2-Oxobutanoate. L-Threonine <=> 2-Oxobutanoate + Ammonia (R00996, EC 4.3.1.19). Catalysed by threonine dehydratase: ilvA.
7,8-Dihydroneopterin 3'-triphosphate <=> 6-Pyruvoyltetrahydropterin. 7,8-Dihydroneopterin 3'-triphosphate <=> 6-Pyruvoyltetrahydropterin + Triphosphate (R04286, EC 4.2.3.12). Catalysed by 6-pyruvoyltetrahydropterin/6-carboxytetrahydropterin synthase: queD.
Ammonia <=> L-Glutamine. ATP + L-Glutamate + Ammonia <=> ADP + Orthophosphate + L-Glutamine (R00253, EC 6.3.1.2). Catalysed by glutamine synthetase: glnA (KSS96_02660), KSS96_08200, KSS96_10520, KSS96_27335, KSS96_27345.
L-Aspartate 4-semialdehyde <=> L-2,4-Diaminobutanoate. L-Glutamate + L-Aspartate 4-semialdehyde <=> 2-Oxoglutarate + L-2,4-Diaminobutanoate (R06977, EC 2.6.1.76). Catalysed by diaminobutyrate-2-oxoglutarate transaminase: KSS96_20225.
Propanoyl-CoA <=> Propenoyl-CoA. Electron-transferring flavoprotein + Propanoyl-CoA <=> Reduced electron-transferring flavoprotein + Propenoyl-CoA (R04432, EC 1.3.8.1). Catalysed by butyryl-CoA dehydrogenase: KSS96_15190.
3-Oxopropanoate <=> Acetyl-CoA. 3-Oxopropanoate + CoA + NAD+ <=> Acetyl-CoA + CO2 + NADH + H+ (R00705, EC 1.2.1.18, 1.2.1.27). Catalysed by malonate-semialdehyde dehydrogenase (acetylating) / methylmalonate-semialdehyde dehydrogenase: KSS96_04175, KSS96_12275, KSS96_24100.
3-Oxopropanoate <=> Acetyl-CoA. 3-Oxopropanoate + CoA + NADP+ <=> Acetyl-CoA + CO2 + NADPH + H+ (R00706, EC 1.2.1.18). Catalysed by malonate-semialdehyde dehydrogenase (acetylating) / methylmalonate-semialdehyde dehydrogenase: KSS96_04175, KSS96_12275, KSS96_24100.
O-Phospho-L-homoserine <=> L-Threonine. O-Phospho-L-homoserine + H2O <=> L-Threonine + Orthophosphate (R01466, EC 4.2.3.1). Catalysed by threonine synthase: thrC (KSS96_12110), thrC (KSS96_14575), thrC (KSS96_23260).
Reduced FMN <=> FMN. Reduced FMN + NAD+ <=> FMN + NADH + H+ (R05705, EC 1.5.1.36). Catalysed by 4-hydroxyphenylacetate 3-hydroxylase, reductase component: KSS96_11880.
Acetoacetate <=> (R)-3-Hydroxybutanoate. (R)-3-Hydroxybutanoate + NAD+ <=> Acetoacetate + NADH + H+ (R01361, EC 1.1.1.30). Catalysed by 3-hydroxybutyrate dehydrogenase: KSS96_13305.
Uracil <=> (Z)-3-Ureidoacrylate peracid. Uracil + Reduced FMN + Oxygen <=> (Z)-3-Ureidoacrylate peracid + FMN (R09936, EC 1.14.99.46). Catalysed by flavin reductase: KSS96_11775.
3-Aminopropanal <=> beta-Alanine. 3-Aminopropanal + NAD+ + H2O <=> beta-Alanine + NADH + H+ (R00904, EC 1.2.1.3). Catalysed by aldehyde dehydrogenase (NAD+): KSS96_11045, KSS96_11630.
8-Amino-7-(carboxyamino)nonanoate <=> Dethiobiotin. 8-Amino-7-(carboxyamino)nonanoate + ATP <=> Dethiobiotin + ADP + Orthophosphate (R12934, EC 6.3.3.3). Catalysed by dethiobiotin synthetase: bioD.
